Organism: Mus musculus
Category: Metabolic
Propagated by homology from PW027458

Reactions among these elements:
1. Dihydroxyacetone phosphate + NADH => Glycerol 3-phosphate + NAD; enzyme: Glycerol-3-phosphate dehydrogenase [NAD(+)], cytoplasmic (Gpd1)
2. Docosanoyl-CoA + Glycerol 3-phosphate => Coenzyme A + LysoPA(22:0/0:0); enzyme: Glycerol-3-phosphate acyltransferase (Gpam)
3. LysoPA(22:0/0:0) + Stearoyl-CoA => Coenzyme A + PA(22:0/18:0); enzyme: 1-Acyl-sn-glycerol-3-phosphate acyltransferase (Agpat2)
4. PA(22:0/18:0) + Water => DG(22:0/18:0/0:0) + Phosphate; enzyme: Phosphatidate phosphatase (Lpin1)

Proteins:
Glycerol-3-phosphate dehydrogenase [NAD(+)], cytoplasmic (Gpd1, P13707); Glycerol-3-phosphate dehydrogenase [NAD(+)], cytoplasmic (Gpd1, Q5DTS5); Glycerol-3-phosphate acyltransferase; 1-acyl-sn-glycerol-3-phosphate acyltransferase

Genes in the diagram:
Gpam, Agpat1, Lpin1, Dgat1

Metabolites:
Coenzyme A; DG(22:0/18:0/0:0); Dihydroxyacetone phosphate; Docosanoyl-CoA; Glycerol 3-phosphate; Hydrogen Ion; LysoPA(22:0/0:0); NAD; NADH; PA(22:0/18:0); Phosphate; Stearoyl-CoA; TG(22:0/18:0/16:0); Water

Description:
A triglyceride (TG, triacylglycerol, TAG, or triacylglyceride) is an ester derived from glycerol and three fatty acids. Triglycerides are the main constituents of body fat in humans and other animals, as well as vegetable fat. They are also present in the blood to enable the bidirectional transference of adipose fat and blood glucose from the liver, and are a major component of human skin oils. (Wikipedia) De novo biosynthesis of triglycerides is also known as the phosphatidic acid pathway, and it is mainly associated with the liver and adipose tissue. All membrane-localized enzymes are coloured dark green in the image. First, dihydroxyacetone phosphate (or glycerone phosphate) from glycolysis is used by the cytosolic enzyme glycerol-3-phosphate dehydrogenase [NAD(+)] to synthesize sn-glycerol 3-phosphate. Second, the mitochondrial outer membrane enzyme glycerol-3-phosphate acyltransferase esterifies an acyl-group to the sn-1 position of sn-glycerol 3-phosphate to form 1-acyl-sn-glycerol 3-phosphate (lysophosphatidic acid or LPA). The next three steps are localized to the endoplasmic reticulum membrane. The enzyme 1-acyl-sn-glycerol-3-phosphate acyltransferase converts LPA into phosphatidic acid (1,2-diacyl-sn-glycerol 3-phosphate) by esterifying an acyl-group to the sn-2 position of the glycerol backbone. Next, magnesium-dependent phosphatidate phosphatase catalyzes the conversion of phosphatidic acid into diacylglycerol. Last, the enzyme diacylglycerol O-acyltransferase synthesizes triacylglycerol from diacylglycerol and a fatty acyl-CoA.

Pathway: De Novo Triacylglycerol Biosynthesis TG(22:0/18:0/16:0) (PW140988)